One subsystem of AGORA2 Escherichia coli HM26, a genome-scale metabolic model of Escherichia coli HM26, version 2.01: 8 reactions and 9 genes.

reaction | equation | compartment | EC | gene rule | PMID
CMP-N-acetylneuraminate:alpha-N-acetylneuraminyl-2,3-beta-D-galactoside alpha-2,8-N-acetylneuraminyltransferase | CMP-N-acetyl-beta-neuraminate(2-) + alpha-N-acetylneuraminosyl-(2->3)-beta-D-galactosyl-(1->4)-beta-D-glucosylceramide(1-) ⇌ CMP + GD3 + H+ | cytosol | - | HM26_RS22255 | -
CMP-N-acetylneuraminate:alpha-N-acetylneuraminyl-2,3-beta-D-galactoside alpha-2,8-N-acetylneuraminyltransferase | alpha-N-Acetylneuraminyl-2,3-beta-D-galactosyl-R + CMP-N-acetyl-beta-neuraminate(2-) ⇌ alpha-N-Acetylneuraminyl-2,8-alpha-N-acetylneuraminyl-2,3-beta-D- galactosyl-R + CMP + H+ | cytosol | - | HM26_RS22255 | -
Acylneuraminyl hydrolase | N-acetylneuraminate + GT1b ⇌ GQ1 + H2O | cytosol | - | WP_019842465.1 | -
Acylneuraminyl hydrolase | N-acetylneuraminate + D-galactosyl-N-acylsphingosine + H+ ⇌ N-Acetylneuraminyl-Galactosylceramide + H2O | cytosol | - | WP_019842465.1 | -
beta-L-galactose-1-phosphate phosphohydrolase | D-galactopyranose 1-phosphate + H2O ⇌ L-Galactose + phosphate | cytosol | - | WP_001309561.1 | -
Dolichyl-beta-D-mannosyl-phosphate dolichylphosphohydrolase | Dolichyl phosphate D-mannose, human liver homolog + 10 H2O ⇌ dolichyl phosphate(2-) + 10 H+ + 10 D-Mannose | cytosol | - | WP_001551807.1_B or WP_001551807.1_A | -
D-Galactosyl-N-acetyl-D-galactosaminyl-(N-acetylneuraminyl)-D- galactosyl-D-glucosylceramide galactohydrolase | ganglioside GM1 + H2O ⇌ N-Acetyl-D-galactosaminyl-1,4-beta-N-acetylneuraminyl-2,3-alpha-D- galactosyl-1,4-beta-D-glucosylceramide + D-Galactose | cytosol | - | WP_001550695.1 or HM26_RS18615 | -
UDP-alpha-D-galactose:D-galactosyl-(1->4)-beta-D-glucosyl-R 3-beta-galactosyltransferase | D-Galactosyl-1,4-beta-D-glucosyl-R + UDP-D-galactose(2-) ⇌ D-Galactosyl-1,3-beta-D-galactosyl-1,4-beta-D-glucosyl-R + H+ + UDP | cytosol | - | HM26_RS01945 or WP_001550626.1 | -

Subsystem: N-glycan degradation